A KEGG organism pathway
Organism: Mycobacterium sp. MOTT36Y (Prokaryotes > Bacteria > Actinomycetota > Mycobacterium)
Projected from a reference pathway through KEGG orthologs, so not all of it need apply to this organism.

Reactions:
* Long-chain acyl-CoA + Primary alcohol => Wax ester. Long-chain acyl-CoA + Long-chain alcohol <=> CoA + Wax ester (R13459, EC 2.3.1.75). Catalysed by wax synthase / diacylglycerol O-acyltransferase: W7S_01525, W7S_03090, W7S_07415, W7S_09160, W7S_13800, W7S_16045, W7S_20255, W7S_24405.
* Long-chain acyl-CoA => Long-chain alcohol. Long-chain acyl-CoA + 2 NADPH + 2 H+ <=> Long-chain alcohol + 2 NADP+ + CoA (R10104, EC 1.2.1.84). Catalysed by alcohol-forming fatty acyl-CoA reductase: W7S_21035.

The pathway described above: Cutin, suberine and wax biosynthesis - Mycobacterium sp. MOTT36Y
KEGG pathway mmm00073
Class: Metabolism > Lipid metabolism
